Starch and sucrose metabolism in Haloferax mediterranei (strain ATCC 33500 / DSM 1411 / JCM 8866 / NBRC 14739 / NCIMB 2177 / R-4)
Subsystem of Path2Models BMID000000142725, a genome-scale metabolic model of Haloferax mediterranei (strain ATCC 33500 / DSM 1411 / JCM 8866 / NBRC 14739 / NCIMB 2177 / R-4). It holds 10 reactions and 8 genes.
The model assigns no subsystems; reactions are grouped by the KEGG pathway of their KEGG reaction, so a group may be only a fragment of its pathway. Arrows are two-way because the pipeline did not curate directions.

1. alpha-D-Glucose 6-phosphate ketol-isomerase (MNXR35757_i), EC 5.3.1.9
   beta-D-fructofuranose 6-phosphate(2-) <=> alpha-D-glucose 6-phosphate(2-)  (intracellular)
   Genes: HFX_RS13200

2. alpha-D-Glucose 1-phosphate 1,6-phosphomutase (MNXR34277_i), EC 5.4.2.10, 5.4.2.2, 5.4.2.5, 5.4.2.6, 5.4.2.8
   alpha-D-glucose 6-phosphate(2-) <=> alpha-D-glucose 1-phosphate(2-)  (intracellular)
   Genes: glmM

3. ATP:alpha-D-glucose 6-phosphotransferase (MNXR14890_i), EC 2.7.1.1, 2.7.1.2
   H(+) + alpha-D-glucose 6-phosphate(2-) + ADP <=> ATP + alpha-D-glucose  (intracellular)
   Genes: HFX_RS01795

4. sucrose alpha-glucohydrolase (MNXR11052_i), EC 3.2.1.20, 3.2.1.21, 3.2.1.22, 3.2.1.26, 3.2.1.48
   sucrose + H2O <=> beta-D-fructofuranose + alpha-D-glucose  (intracellular)
   Genes: HFX_RS15135

5. maltose glucohydrolase (MNXR14508_i), EC 3.2.1.20
   maltose + H2O <=> 2 alpha-D-glucose  (intracellular)
   Genes: HFX_RS15135 or malQ

6. 1,4-alpha-D-Glucan glucohydrolase (MNXR14893_i), EC 3.2.1.10, 3.2.1.3
   starch + H2O <=> starch + alpha-D-glucose  (intracellular)
   Genes: HFX_RS05085

7. Isomaltose 6-alpha-D-glucanohydrolase (MNXR58100_i), EC 3.2.1.10, 3.2.1.21
   H2O + isomaltose <=> D-glucopyranose + alpha-D-glucose  (intracellular)
   Genes: HFX_RS05085

8. alpha-D-Glucose 6-phosphate phosphohydrolase (MNXR14892_i), EC 3.1.3.9
   H2O + alpha-D-glucose 6-phosphate(2-) <=> phosphate + alpha-D-glucose  (intracellular)
   Genes: HFX_RS01795

9. 1,4-alpha-D-Glucan:1,4-alpha-D-glucan 4-alpha-D-glycosyltransferase (MNXR59801_i), EC 2.4.1.25
   maltose <=> D-glucopyranose + linear maltodextrin  (intracellular)
   Genes: malQ or HFX_RS15135

10. 1,4-(1,3;1,4)-beta-D-Glucan 4-glucanohydrolase (MNXR35779_i), EC 3.2.1.4, 3.2.1.91
   H2O + Cellulose <=> cellobiose + Cellulose  (intracellular)
   Genes: HFX_RS03855 or HFX_RS09690